One subsystem of Pseudomonas putida KT2440 SEED model (ModelSEED/ProjectNotebooks), a genome-scale metabolic model of Pseudomonas putida KT2440: 19 reactions and 20 genes.

reaction | equation | compartment | EC | gene rule | PMID
5-methyltetrahydrofolate:NAD+ oxidoreductase | NAD + 5-Methyltetrahydrofolate <=> NADH + H+ + 5-10-Methylenetetrahydrofolate | cytosol | 1.5.1.20 | (peg.4577) or (peg.4909) | -
5-methyltetrahydrofolate:NADP+ oxidoreductase | NADP + 5-Methyltetrahydrofolate <=> NADPH + H+ + 5-10-Methylenetetrahydrofolate | cytosol | 1.5.1.20 | (peg.4577) or (peg.4909) | -
L-Homoserine:NADP+ oxidoreductase | NADP + L-Homoserine <=> NADPH + H+ + L-Aspartate4-semialdehyde | cytosol | 1.1.1.3 | (peg.1458) or (peg.655) | -
serine O-acetyltransferase | Acetyl-CoA + L-Serine => CoA + O-Acetyl-L-serine | cytosol | 2.3.1.30 | (peg.226) or (peg.382) or (peg.831) | -
O3-Acetyl-L-serine acetate-lyase (adding hydrogen sulfide) | H2S + O-Acetyl-L-serine => Acetate + H+ + L-Cysteine | cytosol | 2.5.1.47 | (peg.1104) or (peg.4510) | -
O-Acetyl-L-homoserine acetate-lyase (adding methanethiol) | H2S2O3 + O-Acetyl-L-homoserine + trdrd <=> Acetate + Sulfite + Homocysteine + trdox | cytosol | 2.5.1.49 | (peg.1981) or (peg.2503) | -
O-Acetyl-L-homoserine succinate-lyase (adding cysteine) | L-Cysteine + O-Acetyl-L-homoserine <=> Acetate + H+ + Cystathionine | cytosol | 2.5.1.49 | peg.650 | -
cysteine synthase (Thiosulfate) | H2S2O3 + O-Acetyl-L-serine + trdrd <=> Acetate + Sulfite + L-Cysteine + trdox | cytosol | 4.2.99.8 | (peg.1104) or (peg.4510) | -
O-Succinyl-L-homoserine succinate-lyase (adding cysteine) | Succinate + H+ + Cystathionine <=> L-Cysteine + O-Succinyl-L-homoserine | cytosol | 2.5.1.48 | peg.650 | -
O-Succinyl-L-homoserine succinate-lyase (adding cysteine) | H2O + O-Succinyl-L-homoserine => NH3 + Succinate + H+ + 2-Oxobutyrate | cytosol | 2.5.1.48 | peg.650 | -
O-Succinyl-L-homoserine succinate-lyase (adding cysteine) | H2S + O-Succinyl-L-homoserine <=> Succinate + H+ + Homocysteine | cytosol | 2.5.1.48 | (peg.1981) or (peg.2503) | -
5-Methyltetrahydropteroyltri-L-glutamate:L-homocysteine | Homocysteine + 5-Methyltetrahydropteroyltri-L-glutamate <=> L-Methionine + Tetrahydropteroyltri-L-glutamate | cytosol | 2.1.1.14 | peg.4576 | -
ATP:L-methione S-adenosyltransferase | H2O + ATP + L-Methionine => Phosphate + PPi + S-Adenosyl-L-methionine | cytosol | 2.5.1.6 | peg.4900 | -
5-Methyltetrahydrofolate:L-homocysteine S-methyltransferase | Homocysteine + 5-Methyltetrahydrofolate <=> L-Methionine + Tetrahydrofolate | cytosol | 2.1.1.13 | peg.2354 | -
S-Adenosyl-L-homocysteine hydrolase | H2O + S-Adenosyl-homocysteine <=> Homocysteine + Adenosine | cytosol | 3.3.1.1 | peg.5525 and peg.5526 | -
ATP:L-homoserine O-phosphotransferase | ATP + L-Homoserine <=> ADP + O-Phospho-L-homoserine | cytosol | 2.7.1.39 | peg.121 | -
S-Adenosyl-L-homocysteine homocysteinylribohydrolase | H2O + S-Adenosyl-homocysteine <=> Adenine + S-Ribosylhomocysteine | cytosol | 3.2.2.9 | peg.3227 | -
Acetyl-CoA:L-homoserine O-acetyltransferase | Acetyl-CoA + L-Homoserine => CoA + O-Acetyl-L-homoserine | cytosol | 2.3.1.31 | peg.5028 | -
O-Acetyl-L-homoserine acetate-lyase (adding methanethiol) | H2S + O-Acetyl-L-homoserine => Acetate + H+ + Homocysteine | cytosol | 2.5.1.49 | (peg.1981) or (peg.2503) | -

Genes: peg.1981, peg.2503, peg.4577, peg.4909, peg.4576, peg.1458, peg.655, peg.650, peg.226, peg.382, peg.831, peg.1104, peg.4510, peg.121, peg.3227, peg.5028, peg.4900, peg.5525, peg.5526, peg.2354

Subsystem: Methionine Biosynthesis